# Riboflavin metabolism - Xylella fastidiosa M23
KEGG pathway xfn00740
Organism: Xylella fastidiosa M23 (Prokaryotes > Bacteria > other Gammaproteobacteria > Xylella)
The steps and any description are KEGG's general ones. This genome's genes are matched to them by orthology.
Class: Metabolism > Metabolism of cofactors and vitamins

[Riboflavin biosynthesis, plants and bacteria, GTP => riboflavin/FMN/FAD (module M00125, partly present)]
1) GTP => 2,5-Diamino-6-(5-phospho-D-ribosylamino)pyrimidin-4(3H)-one. GTP + 4 H2O <=> Formate + 2,5-Diamino-6-(5-phospho-D-ribosylamino)pyrimidin-4(3H)-one + 2 Orthophosphate (R00425, EC 3.5.4.25). Catalysed by GTP cyclohydrolase II: XfasM23_0864; 3,4-dihydroxy 2-butanone 4-phosphate synthase / GTP cyclohydrolase II: XfasM23_1846.
2) 2,5-Diamino-6-(5-phospho-D-ribosylamino)pyrimidin-4(3H)-one => 5-Amino-6-(5'-phosphoribosylamino)uracil. 2,5-Diamino-6-(5-phospho-D-ribosylamino)pyrimidin-4(3H)-one + H2O <=> 5-Amino-6-(5'-phosphoribosylamino)uracil + Ammonia (R03459, EC 3.5.4.26). Catalysed by diaminohydroxyphosphoribosylaminopyrimidine deaminase / 5-amino-6-(5-phosphoribosylamino)uracil reductase: XfasM23_1848.
3) 5-Amino-6-(5'-phosphoribosylamino)uracil => 5-Amino-6-(5'-phospho-D-ribitylamino)uracil. 5-Amino-6-(5'-phospho-D-ribitylamino)uracil + NADP+ <=> 5-Amino-6-(5'-phosphoribosylamino)uracil + NADPH + H+ (R03458, EC 1.1.1.193). Catalysed by diaminohydroxyphosphoribosylaminopyrimidine deaminase / 5-amino-6-(5-phosphoribosylamino)uracil reductase: XfasM23_1848.
4) 5-Amino-6-(5'-phospho-D-ribitylamino)uracil => 5-Amino-6-(1-D-ribitylamino)uracil. Reaction R07280. No gene is listed for this step.
5) New starting compound: D-Ribulose 5-phosphate => L-3,4-Dihydroxybutan-2-one 4-phosphate. D-Ribulose 5-phosphate <=> L-3,4-Dihydroxybutan-2-one 4-phosphate + Formate (R07281, EC 4.1.99.12). Catalysed by 3,4-dihydroxy 2-butanone 4-phosphate synthase / GTP cyclohydrolase II: XfasM23_1846.
6) 5-Amino-6-(1-D-ribitylamino)uracil + L-3,4-Dihydroxybutan-2-one 4-phosphate => 6,7-Dimethyl-8-(D-ribityl)lumazine. 5-Amino-6-(1-D-ribitylamino)uracil + L-3,4-Dihydroxybutan-2-one 4-phosphate <=> 6,7-Dimethyl-8-(D-ribityl)lumazine + 2 H2O + Orthophosphate (R04457, EC 2.5.1.78). Catalysed by 6,7-dimethyl-8-ribityllumazine synthase: XfasM23_1845.
7) 6,7-Dimethyl-8-(D-ribityl)lumazine => Riboflavin. 2 6,7-Dimethyl-8-(D-ribityl)lumazine <=> Riboflavin + 5-Amino-6-(1-D-ribitylamino)uracil (R00066, EC 2.5.1.9). Catalysed by riboflavin synthase: XfasM23_1847.
8) Riboflavin => FMN. ATP + Riboflavin <=> ADP + FMN (R00549, EC 2.7.1.26). Catalysed by riboflavin kinase / FMN adenylyltransferase: XfasM23_1522.
9) FMN => FAD. ATP + FMN <=> Diphosphate + FAD (R00161, EC 2.7.7.2). Catalysed by riboflavin kinase / FMN adenylyltransferase: XfasM23_1522.

[Further reactions]
Dimethylallyl diphosphate => Dimethylallyl phosphate. Dimethylallyl diphosphate + H2O <=> Dimethylallyl phosphate + Orthophosphate (R12896, EC 3.6.1.-). Catalysed by ADP-ribose diphosphatase: XfasM23_0849.
